Pathway: Metabolic pathways - Clostridium botulinum A Hall (part 4 of 5)
KEGG pathway cbh01100
Organism: Clostridium botulinum A Hall (Prokaryotes > Bacteria > Clostridia > Clostridium)
Derived from the reference map by orthology, which does not show that the pathway is active here.
Only part of this genome's gene assignments is listed here.

Further reactions
  UDP-N-acetyl-alpha-D-glucosamine <=> UDP-N-acetyl-D-mannosamine (R00420, EC 5.1.3.14). Catalysed by UDP-N-acetylglucosamine 2-epimerase (non-hydrolysing): mnaA (CLC_0196).
  Ubiquinone + NADH + H+ => Ubiquinol + NAD+. Ubiquinone + NADH + H+ + 4 H+ <=> Ubiquinol + NAD+ + 4 H+ (R11945, EC 7.1.1.2). Catalysed by NADH-quinone oxidoreductase subunit E: CLC_1792; NADH-quinone oxidoreductase subunit F: CLC_1791; NADH-quinone oxidoreductase subunit G: CLC_1790.
  D-Ribose 5-phosphate <=> 5-Phospho-alpha-D-ribose 1-diphosphate. ATP + D-Ribose 5-phosphate <=> AMP + 5-Phospho-alpha-D-ribose 1-diphosphate (R01049, EC 2.7.6.1). Catalysed by ribose-phosphate pyrophosphokinase: prs (CLC_3522).
  ADP + Orthophosphate <=> ATP + H2O. ATP + H2O <=> ADP + Orthophosphate (R00086, EC 3.6.1.15). Catalysed by nucleoside-triphosphatase: CLC_2791.
  D-Ribose 5-phosphate + D-Glyceraldehyde 3-phosphate + L-Glutamine <=> Pyridoxal phosphate. D-Ribose 5-phosphate + D-Glyceraldehyde 3-phosphate + L-Glutamine <=> Pyridoxal phosphate + L-Glutamate + 3 H2O + Orthophosphate (R10089, EC 4.3.3.6). Catalysed by pyridoxal 5'-phosphate synthase pdxS subunit: CLC_2676.
  2-Oxoadipate <=> Glutaryl-CoA. 2-Oxoadipate + CoA + NAD+ <=> Glutaryl-CoA + CO2 + NADH + H+ (R01933, EC 1.2.1.-). Catalysed by dihydrolipoyl dehydrogenase: CLC_0754, acoL.
  Malonyl-[acyl-carrier protein] + Hexadecanoyl-[acp] <=> 3-Oxostearoyl-[acp]. Hexadecanoyl-[acp] + Malonyl-[acyl-carrier protein] <=> 3-Oxostearoyl-[acp] + Acyl-carrier protein + CO2 (R07762, EC 2.3.1.179). Catalysed by 3-oxoacyl-[acyl-carrier-protein] synthase II: fabF.
  3-Oxostearoyl-[acp] <=> (3R)-3-Hydroxyoctadecanoyl-[acyl-carrier protein]. 3-Oxostearoyl-[acp] + NADPH + H+ <=> (3R)-3-Hydroxyoctadecanoyl-[acyl-carrier protein] + NADP+ (R07763, EC 1.1.1.100). Catalysed by 3-oxoacyl-[acyl-carrier protein] reductase: fabG-1, fabG-2.
  (3R)-3-Hydroxyoctadecanoyl-[acyl-carrier protein] <=> (2E)-Octadecenoyl-[acp]. (3R)-3-Hydroxyoctadecanoyl-[acyl-carrier protein] <=> (2E)-Octadecenoyl-[acp] + H2O (R07764, EC 2.3.1.-, 4.2.1.-). Catalysed by 3-hydroxyacyl-[acyl-carrier-protein] dehydratase: fabZ.
  (2E)-Octadecenoyl-[acp] <=> Octadecanoyl-[acyl-carrier protein]. (2E)-Octadecenoyl-[acp] + NADH + H+ <=> Octadecanoyl-[acyl-carrier protein] + NAD+ (R07765, EC 1.3.1.9). Catalysed by enoyl-[acyl-carrier protein] reductase II: CLC_3580.
  Octanoic acid <=> [Lipoyl-carrier protein E2]-N6-octanoyl-L-lysine. ATP + Octanoic acid + Lipoyl-carrier protein E2 <=> [Lipoyl-carrier protein E2]-N6-octanoyl-L-lysine + AMP + Diphosphate (R12429, EC 6.3.1.20). Catalysed by lipoate---protein ligase: CLC_0755, CLC_1661.
  CoA <=> Acyl-carrier protein. CoA + Apo-[acyl-carrier protein] <=> Adenosine 3',5'-bisphosphate + Acyl-carrier protein (R01625, EC 2.7.8.7, 2.7.8.-). Catalysed by holo-[acyl-carrier protein] synthase: acpS (CLC_3344); 4'-phosphopantetheinyl transferase: CLC_2464.
  Butanoyl-CoA <=> Acetoacetyl-CoA. Butanoyl-CoA + Acetoacetate <=> Butanoic acid + Acetoacetyl-CoA (R01365, EC 2.8.3.9). Catalysed by acetate CoA/acetoacetate CoA-transferase alpha subunit: CLC_2723; acetate CoA/acetoacetate CoA-transferase beta subunit: CLC_2724.
  Acetoacetyl-CoA <=> Acetoacetate. Acetoacetyl-CoA + Acetate <=> Acetoacetate + Acetyl-CoA (R01359, EC 2.8.3.8). Catalysed by acetate CoA/acetoacetate CoA-transferase alpha subunit: CLC_2723; acetate CoA/acetoacetate CoA-transferase beta subunit: CLC_2724.
  Acetoacetyl-CoA <=> (S)-3-Hydroxybutanoyl-CoA. (S)-3-Hydroxybutanoyl-CoA + NADP+ <=> Acetoacetyl-CoA + NADPH + H+ (R01976, EC 1.1.1.157). Catalysed by 3-hydroxybutyryl-CoA dehydrogenase: hbd.
  Propanoyl-CoA <=> Propanoyl phosphate. Propanoyl-CoA + Orthophosphate <=> Propanoyl phosphate + CoA (R00921, EC 2.3.1.8). Catalysed by phosphate acetyltransferase: pta; putative phosphotransacetylase: CLC_2049.
  L-Glutamate <=> L-Glutamine. L-Glutamine + H2O <=> L-Glutamate + Ammonia (R00256, EC 3.5.1.2, 6.3.5.5). Catalysed by glutaminase: glsA (CLC_2684); carbamoyl-phosphate synthase large subunit: CLC_2597.
  2-Oxoglutaramate <=> 2-Oxoglutarate. 2-Oxoglutaramate + H2O <=> 2-Oxoglutarate + Ammonia (R00269, EC 3.5.1.3). Catalysed by omega-amidase: CLC_1763.
  L-Glutamate <=> D-Glutamate (R00260, EC 5.1.1.3). Catalysed by glutamate racemase: murI (CLC_3542).
  2-Oxoglutarate <=> L-Glutamate. 2 L-Glutamate + NADP+ <=> L-Glutamine + 2-Oxoglutarate + NADPH + H+ (R00114, EC 1.4.1.13). Catalysed by glutamate synthase (NADPH) small chain: gltA-1, gltA-2.
  2-Oxoglutarate <=> L-Glutamate. L-Glutamate + NAD+ + H2O <=> 2-Oxoglutarate + Ammonia + NADH + H+ (R00243, EC 1.4.1.2). Catalysed by glutamate dehydrogenase: gluD (CLC_1753).
  (4R)-4-Hydroxy-2-oxoglutarate <=> L-erythro-4-Hydroxyglutamate. L-erythro-4-Hydroxyglutamate + 2-Oxoglutarate <=> (4R)-4-Hydroxy-2-oxoglutarate + L-Glutamate (R05052, EC 2.6.1.1). Catalysed by aspartate aminotransferase: aspB_1, aspB; aspartate aminotransferase: CLC_1067.
  Pyridoxine <=> Pyridoxine phosphate. ATP + Pyridoxine <=> ADP + Pyridoxine phosphate (R01909, EC 2.7.1.35). Catalysed by pyridoxine kinase: pdxK (CLC_1426).
  Glycine <=> L-Threonine. L-Threonine <=> Glycine + Acetaldehyde (R00751, EC 4.1.2.48). Catalysed by threonine aldolase: CLC_2156.
  Ammonia <=> Hydroxylamine. Ammonia + NAD+ + H2O <=> Hydroxylamine + NADH + H+ (R00143, EC 1.7.99.1). Catalysed by hydroxylamine reductase: hcp (CLC_2668).
  Ammonia <=> Carbamoyl phosphate. ATP + Ammonia + HCO3- <=> ADP + Carbamoyl phosphate + H2O (R00150, EC 2.7.2.2). Catalysed by carbamate kinase: arcC (CLC_2466).
  Acetaldehyde <=> Acetate. Acetaldehyde + NAD+ + H2O <=> Acetate + NADH + H+ (R00710, EC 1.2.1.3). Catalysed by aldehyde dehydrogenase (NAD+): CLC_1151.
  (S)-Lactate <=> (R)-Lactate (R01450, EC 5.1.2.1). Catalysed by lactate racemase: CLC_1059, CLC_1756, CLC_1964.
  Pyruvate <=> Acetyl-CoA. Acetyl-CoA + Formate <=> CoA + Pyruvate (R00212, EC 2.3.1.54). Catalysed by formate C-acetyltransferase: pfl (CLC_3126).
  Pyruvate <=> (S)-Lactate. (S)-Lactate + NAD+ <=> Pyruvate + NADH + H+ (R00703, EC 1.1.1.27). Catalysed by L-lactate dehydrogenase: ldh (CLC_1552).
  Pyruvate <=> (R)-Lactate. (R)-Lactate + NAD+ <=> Pyruvate + NADH + H+ (R00704, EC 1.1.1.28). Catalysed by D-lactate dehydrogenase: ldhA (CLC_3225).
  Pyruvate <=> L-Cysteine. L-Cysteine + H2O <=> Hydrogen sulfide + Pyruvate + Ammonia (R00782, EC 4.4.1.13). Catalysed by cysteine-S-conjugate beta-lyase: metC; cysteine-S-conjugate beta-lyase: CLC_1437, CLC_1908.
  L-Cystine <=> Thiocysteine. L-Cystine + H2O <=> Pyruvate + Ammonia + Thiocysteine (R02408, EC 4.4.1.13). Catalysed by cysteine-S-conjugate beta-lyase: metC; cysteine-S-conjugate beta-lyase: CLC_1437, CLC_1908.
  L-Cysteate <=> 3-Sulfopyruvate. L-Cysteate + 2-Oxoglutarate <=> 3-Sulfopyruvate + L-Glutamate (R02433, EC 2.6.1.1). Catalysed by aspartate aminotransferase: aspB_1, aspB; aspartate aminotransferase: CLC_1067.
  D-Alanine <=> D-Alanyl-D-alanine. ATP + 2 D-Alanine <=> ADP + Orthophosphate + D-Alanyl-D-alanine (R01150, EC 6.3.2.4). Catalysed by D-alanine-D-alanine ligase: ddlB (CLC_0526).
  Pyruvate <=> Mercaptopyruvate. Mercaptopyruvate + Thioredoxin <=> Hydrogen sulfide + Pyruvate + Thioredoxin disulfide (R03105, EC 2.8.1.2). Catalysed by thiosulfate/3-mercaptopyruvate sulfurtransferase: CLC_0848.
  3-Sulfinylpyruvate <=> 3-Sulfino-L-alanine. 3-Sulfino-L-alanine + 2-Oxoglutarate <=> 3-Sulfinylpyruvate + L-Glutamate (R02619, EC 2.6.1.1). Catalysed by aspartate aminotransferase: aspB_1, aspB; aspartate aminotransferase: CLC_1067.
  3-Sulfino-L-alanine <=> Sulfur dioxide. 3-Sulfino-L-alanine <=> L-Alanine + Sulfur dioxide (R00863, EC 4.1.1.12). Catalysed by aspartate 4-decarboxylase: asdA (CLC_1209).
  L-Cysteine + [Enzyme]-cysteine <=> [Enzyme]-S-sulfanylcysteine. [Enzyme]-cysteine + L-Cysteine <=> [Enzyme]-S-sulfanylcysteine + L-Alanine (R07460, EC 2.8.1.7). Catalysed by cysteine desulfurase: iscS-1 (CLC_1225), nifS (CLC_2440).
  3-Sulfino-L-alanine <=> Hypotaurine. 3-Sulfino-L-alanine <=> Hypotaurine + CO2 (R02466, EC 4.1.1.15). Catalysed by glutamate decarboxylase: CLC_1861.
  Taurine <=> L-Cysteate. L-Cysteate <=> Taurine + CO2 (R01682, EC 4.1.1.15). Catalysed by glutamate decarboxylase: CLC_1861.
  Pyruvate <=> (R)-Lactate. (R)-Lactate + 2 NAD+ + 2 Reduced ferredoxin <=> Pyruvate + 2 NADH + 2 Oxidized ferredoxin (R13049, EC 1.1.1.436). Catalysed by lactate dehydrogenase (NAD+,ferredoxin) subunit LctD: CLC_1062; lactate dehydrogenase (NAD+,ferredoxin) subunit LctB: CLC_1060.
  Pyruvate <=> (S)-Lactate. (S)-Lactate + 2 NAD+ + 2 Reduced ferredoxin <=> Pyruvate + 2 NADH + 2 Oxidized ferredoxin (R13050, EC 1.1.1.436). Catalysed by lactate dehydrogenase (NAD+,ferredoxin) subunit LctD: CLC_1062; lactate dehydrogenase (NAD+,ferredoxin) subunit LctB: CLC_1060.
  Mercaptopyruvate <=> L-Cysteine. L-Cysteine + 2-Oxoglutarate <=> Mercaptopyruvate + Glutamate (R00896, EC 2.6.1.1). Catalysed by aspartate aminotransferase: aspB_1, aspB; aspartate aminotransferase: CLC_1067.
  Phosphoenolpyruvate <=> Pyruvate. Nucleoside triphosphate + Pyruvate <=> NDP + Phosphoenolpyruvate (R02320, EC 2.7.1.40). Catalysed by pyruvate kinase: pykA.
  Oxaloacetate <=> L-Aspartate. L-Aspartate + H2O + Oxygen <=> Oxaloacetate + Ammonia + Hydrogen peroxide (R00357, EC 1.4.3.16). Catalysed by L-aspartate oxidase: nadB.
  L-Threonine <=> L-Threonine O-3-phosphate. L-Threonine + ATP <=> L-Threonine O-3-phosphate + ADP (R06531, EC 2.7.1.177). Catalysed by L-threonine kinase: CLC_1009.
  L-Threonine O-3-phosphate <=> D-1-Aminopropan-2-ol O-phosphate. L-Threonine O-3-phosphate <=> D-1-Aminopropan-2-ol O-phosphate + CO2 (R06530, EC 4.1.1.81). Catalysed by threonine-phosphate decarboxylase: CLC_0970.
  2-Oxoglutarate <=> Succinyl-CoA. 2-Oxoglutarate + CoA + NAD+ <=> Succinyl-CoA + CO2 + NADH + H+ (R08549, EC 1.2.1.105). Catalysed by dihydrolipoyl dehydrogenase: CLC_0754, acoL.
  D-Glutamate <=> D-Glutamine. D-Glutamine + H2O <=> D-Glutamate + Ammonia (R01579, EC 3.5.1.2). Catalysed by glutaminase: glsA.
  2-Methylpropanoyl-CoA <=> 2-Methylprop-2-enoyl-CoA. 2-Methylpropanoyl-CoA + Acceptor <=> 2-Methylprop-2-enoyl-CoA + Reduced acceptor (R02661, EC 1.3.8.1). Catalysed by butyryl-CoA dehydrogenase: bcd.
  (S)-Methylmalonate semialdehyde <=> Methylmalonate. (S)-Methylmalonate semialdehyde + NAD+ + H2O <=> Methylmalonate + NADH + H+ (R03869, EC 1.2.1.3). Catalysed by aldehyde dehydrogenase (NAD+): CLC_1151.
  L-Phenylalanine <=> N-Acetyl-L-phenylalanine. Acetyl-CoA + L-Phenylalanine <=> CoA + N-Acetyl-L-phenylalanine (R00693, EC 2.3.1.53). Catalysed by L-phenylalanine/L-methionine N-acetyltransferase: CLC_3074.
  GTP <=> Guanosine 3'-diphosphate 5'-triphosphate. ATP + GTP <=> AMP + Guanosine 3'-diphosphate 5'-triphosphate (R00429, EC 2.7.6.5). Catalysed by GTP pyrophosphokinase: relA (CLC_2961); GTP pyrophosphokinase: CLC_0238.
  Guanosine 3',5'-bis(diphosphate) <=> GDP. Guanosine 3',5'-bis(diphosphate) + H2O <=> GDP + Diphosphate (R00336, EC 3.1.7.2). Catalysed by GTP diphosphokinase / guanosine-3',5'-bis(diphosphate) 3'-diphosphatase: relA.
  GDP <=> GTP. GTP + Pyruvate <=> GDP + Phosphoenolpyruvate (R00430, EC 2.7.1.40). Catalysed by pyruvate kinase: pykA.
  GTP <=> 3',5'-Cyclic GMP. GTP <=> 3',5'-Cyclic GMP + Diphosphate (R00434, EC 4.6.1.1). Catalysed by adenylate cyclase, class 2: CLC_0247.
  Guanine <=> GMP. GMP + Diphosphate <=> Guanine + 5-Phospho-alpha-D-ribose 1-diphosphate (R01229, EC 2.4.2.22, 2.4.2.8). Catalysed by hypoxanthine phosphoribosyltransferase: hpt-1 (CLC_2983), hpt-2 (CLC_3489); xanthine phosphoribosyltransferase: xpt-1 (CLC_0375), xpt-2 (CLC_1188).
  Xanthine <=> Xanthosine 5'-phosphate. Xanthosine 5'-phosphate + Diphosphate <=> Xanthine + 5-Phospho-alpha-D-ribose 1-diphosphate (R02142, EC 2.4.2.22, 2.4.2.8). Catalysed by hypoxanthine phosphoribosyltransferase: hpt-1, hpt-2; xanthine phosphoribosyltransferase: xpt-1, xpt-2.
  Xanthosine 5'-phosphate <=> Xanthosine. Xanthosine 5'-phosphate + H2O <=> Xanthosine + Orthophosphate (R02719, EC 3.1.3.5). Catalysed by 5'/3'-nucleotidase: surE.
  Xanthosine <=> Xanthine. Xanthosine + Orthophosphate <=> Xanthine + alpha-D-Ribose 1-phosphate (R02297, EC 2.4.2.1). Catalysed by purine-nucleoside phosphorylase: punA; purine/pyrimidine-nucleoside phosphorylase: CLC_3091.
  GTP <=> dGTP. dGTP + Thioredoxin disulfide + H2O <=> GTP + Thioredoxin (R02020, EC 1.17.4.2). Catalysed by ribonucleoside-triphosphate reductase (thioredoxin): nrdD (CLC_0141).
  dGTP <=> dGMP. dGTP + H2O <=> dGMP + Diphosphate (R01855, EC 3.6.1.-). Catalysed by XTP/dITP diphosphohydrolase: CLC_3204.
  dGTP <=> Deoxyguanosine. dGTP + H2O <=> Deoxyguanosine + Triphosphate (R01856, EC 3.1.5.1). Catalysed by dGTPase: CLC_2835.
  Deoxyguanosine <=> dGMP. dGMP + H2O <=> Deoxyguanosine + Orthophosphate (R01968, EC 3.1.3.5). Catalysed by 5'/3'-nucleotidase: surE.
  Deoxyguanosine <=> Guanine. Deoxyguanosine + Orthophosphate <=> Guanine + 2-Deoxy-D-ribose 1-phosphate (R01969, EC 2.4.2.1). Catalysed by purine-nucleoside phosphorylase: punA.
  GTP <=> dGTP. GTP + Formate <=> dGTP + CO2 + H2O (R11633, EC 1.1.98.6). Catalysed by ribonucleoside-triphosphate reductase (formate): nrdD.
  Folinic acid <=> 5,10-Methenyltetrahydrofolate. ATP + Folinic acid + H+ <=> ADP + Orthophosphate + 5,10-Methenyltetrahydrofolate (R02301, EC 6.3.3.2). Catalysed by 5-formyltetrahydrofolate cyclo-ligase: CLC_2479.
  Tetrahydrofolate <=> 10-Formyltetrahydrofolate. L-Methionyl-tRNA + 10-Formyltetrahydrofolate <=> Tetrahydrofolate + N-Formylmethionyl-tRNA (R03940, EC 2.1.2.9). Catalysed by methionyl-tRNA formyltransferase: fmt (CLC_2364).
  Tetrahydrofolate <=> 5,10-Methenyltetrahydrofolate. 5'-Phosphoribosylglycinamide + 5,10-Methenyltetrahydrofolate + H2O <=> 5'-Phosphoribosyl-N-formylglycinamide + Tetrahydrofolate (R04326, EC 2.1.2.2). Catalysed by phosphoribosylglycinamide formyltransferase 1: purN.
  L-Methionine <=> Methanethiol. O-Acetyl-L-homoserine + Methanethiol <=> L-Methionine + Acetate (R00651, EC 2.5.1.49). Catalysed by O-acetylhomoserine (thiol)-lyase: CLC_1820.
  Thiosulfate <=> Sulfite. Thiosulfate + Cyanide ion <=> Sulfite + Thiocyanate (R01931, EC 2.8.1.1). Catalysed by thiosulfate/3-mercaptopyruvate sulfurtransferase: CLC_0848.
  P1,P4-Bis(5'-adenosyl)tetraphosphate <=> ADP. P1,P4-Bis(5'-adenosyl)tetraphosphate + H2O <=> 2 ADP (R00125, EC 3.6.1.41). Catalysed by bis(5'-nucleosyl)-tetraphosphatase (symmetrical): CLC_2880.
  Adenosine <=> Adenine. Adenosine + Orthophosphate <=> Adenine + alpha-D-Ribose 1-phosphate (R01561, EC 2.4.2.1). Catalysed by purine-nucleoside phosphorylase: punA; purine-nucleoside/S-methyl-5'-thioadenosine phosphorylase / adenosine deaminase: CLC_2387; purine/pyrimidine-nucleoside phosphorylase: CLC_3091.
  AMP <=> Adenine. AMP + Diphosphate <=> Adenine + 5-Phospho-alpha-D-ribose 1-diphosphate (R00190, EC 2.4.2.7). Catalysed by adenine phosphoribosyltransferase: apt (CLC_2962).
  ATP <=> 3',5'-Cyclic AMP. ATP <=> 3',5'-Cyclic AMP + Diphosphate (R00089, EC 4.6.1.1). Catalysed by adenylate cyclase, class 2: CLC_0247.
  ATP <=> dATP. dATP + Thioredoxin disulfide + H2O <=> ATP + Thioredoxin (R02014, EC 1.17.4.2). Catalysed by ribonucleoside-triphosphate reductase (thioredoxin): nrdD.
  dATP <=> dADP. dATP + Pyruvate <=> dADP + Phosphoenolpyruvate (R01138, EC 2.7.1.40). Catalysed by pyruvate kinase: pykA.
  dADP <=> dAMP. ATP + dAMP <=> ADP + dADP (R01547, EC 2.7.4.3). Catalysed by adenylate kinase: adk.
  dAMP <=> Deoxyadenosine. dAMP + H2O <=> Deoxyadenosine + Orthophosphate (R02088, EC 3.1.3.5). Catalysed by 5'/3'-nucleotidase: surE.
  Deoxyadenosine <=> Deoxyinosine. Deoxyadenosine + H2O <=> Deoxyinosine + Ammonia (R02556, EC 3.5.4.4). Catalysed by adenosine deaminase: add.
  Deoxyadenosine <=> Adenine. Deoxyadenosine + Orthophosphate <=> Adenine + 2-Deoxy-D-ribose 1-phosphate (R02557, EC 2.4.2.1). Catalysed by purine-nucleoside phosphorylase: punA.
  ATP <=> dATP. ATP + Formate <=> dATP + CO2 + H2O (R11634, EC 1.1.98.6). Catalysed by ribonucleoside-triphosphate reductase (formate): nrdD.
  Sulfite <=> Hydrogen sulfide. Sulfite + 3 NADH + 3 H+ <=> Hydrogen sulfide + 3 NAD+ + 3 H2O (R10146). Catalysed by anaerobic sulfite reductase subunit C: arsC; anaerobic sulfite reductase subunit A: asrA; anaerobic sulfite reductase subunit B: asrB.
  L-Methionine <=> Methanethiol. L-Methionine + H2O <=> Methanethiol + Ammonia + 2-Oxobutanoate (R00654, EC 4.4.1.11). Catalysed by methionine-gamma-lyase: megL (CLC_0047).
  L-Methionine <=> L-Methionine S-oxide. L-Methionine + Thioredoxin disulfide + H2O <=> L-Methionine S-oxide + Thioredoxin (R02025, EC 1.8.4.14). Catalysed by L-methionine (R)-S-oxide reductase: CLC_2804.
  Cob(I)yrinate a,c diamide <=> Adenosyl cobyrinate a,c diamide. Cob(I)yrinate a,c diamide + ATP <=> Adenosyl cobyrinate a,c diamide + Triphosphate (R05220, EC 2.5.1.17). Catalysed by cob(I)alamin adenosyltransferase: cobO.
  1-(5'-Phosphoribosyl)-5-amino-4-imidazolecarboxamide <=> 5-Amino-4-imidazolecarboxyamide. 1-(5'-Phosphoribosyl)-5-amino-4-imidazolecarboxamide + Diphosphate <=> 5-Amino-4-imidazolecarboxyamide + 5-Phospho-alpha-D-ribose 1-diphosphate (R04378, EC 2.4.2.7). Catalysed by adenine phosphoribosyltransferase: apt.
  Hypoxanthine <=> Adenine. Adenine + H2O <=> Hypoxanthine + Ammonia (R01244, EC 3.5.4.2). Catalysed by adenine deaminase: ade (CLC_0353).
  Hypoxanthine <=> Deoxyinosine. Deoxyinosine + Orthophosphate <=> Hypoxanthine + 2-Deoxy-D-ribose 1-phosphate (R02748, EC 2.4.2.1). Catalysed by purine-nucleoside phosphorylase: punA.
  IMP <=> Hypoxanthine. IMP + Diphosphate <=> Hypoxanthine + 5-Phospho-alpha-D-ribose 1-diphosphate (R01132, EC 2.4.2.8). Catalysed by hypoxanthine phosphoribosyltransferase: hpt-1, hpt-2.
  Dimethylallyl diphosphate <=> tRNA containing 6-isopentenyladenosine. Dimethylallyl diphosphate + tRNA adenine <=> Diphosphate + tRNA containing 6-isopentenyladenosine (R01122, EC 2.5.1.75). Catalysed by tRNA dimethylallyltransferase: miaA (CLC_1740).
  2-Oxobutanoate <=> Propanoyl-CoA. 2-Oxobutanoate + CoA <=> Propanoyl-CoA + Formate (R06987, EC 2.3.1.54). Catalysed by formate C-acetyltransferase: pfl.
  D-Fructose 1-phosphate <=> Glycerone phosphate. D-Fructose 1-phosphate <=> Glycerone phosphate + D-Glyceraldehyde (R02568, EC 4.1.2.13). Catalysed by fructose-bisphosphate aldolase, class II: fba.
  D-Fructose 1-phosphate <=> D-Fructose 1,6-bisphosphate. ATP + D-Fructose 1-phosphate <=> ADP + D-Fructose 1,6-bisphosphate (R13203, EC 2.7.1.56). Catalysed by 1-phosphofructokinase: pfkB (CLC_1706).
  D-Mannose <=> D-Mannose 6-phosphate. Protein N(pi)-phospho-L-histidine + D-Mannose <=> Protein histidine + D-Mannose 6-phosphate (R02630, EC 2.7.1.191). Catalysed by mannose PTS system EIID component: CLC_2721.
  D-Fructose <=> D-Fructose 1-phosphate. Protein N(pi)-phospho-L-histidine + D-Fructose <=> Protein histidine + D-Fructose 1-phosphate (R03232, EC 2.7.1.202). Catalysed by fructose PTS system EIIBC or EIIC component: CLC_1937.
  beta-D-Glucose <=> beta-D-Glucose 6-phosphate. ATP + beta-D-Glucose <=> ADP + beta-D-Glucose 6-phosphate (R01600, EC 2.7.1.2). Catalysed by glucokinase: CLC_1631.
  alpha-D-Glucose 6-phosphate <=> alpha-D-Glucose. Protein N(pi)-phospho-L-histidine + D-Glucose <=> Protein histidine + alpha-D-Glucose 6-phosphate (R02738, EC 2.7.1.199). Catalysed by sugar PTS system EIIA component: CLC_0330, CLC_0338, CLC_0349; maltose/glucose PTS system EIICB component: CLC_0327, CLC_0347; glucose PTS system EIICBA or EIICB component: ptsG (CLC_1364), CLC_2628.
  CTP <=> CMP. CTP + H2O <=> CMP + Diphosphate (R00515, EC 3.6.1.-). Catalysed by nucleoside triphosphate pyrophosphatase: maf (CLC_2901).
  CMP <=> Cytidine. CMP + H2O <=> Cytidine + Orthophosphate (R00511, EC 3.1.3.5). Catalysed by 5'/3'-nucleotidase: surE.
  Cytidine <=> Uridine. Cytidine + H2O <=> Uridine + Ammonia (R01878, EC 3.5.4.5). Catalysed by cytidine deaminase: CLC_0311, cdd (CLC_2842).
  Uracil <=> Cytosine. Cytosine + H2O <=> Uracil + Ammonia (R00974, EC 3.5.4.1). Catalysed by cytosine/creatinine deaminase: codA (CLC_2015).
  Uracil <=> Pseudouridine 5'-phosphate. Uracil + D-Ribose 5-phosphate <=> Pseudouridine 5'-phosphate + H2O (R01055, EC 4.2.1.70). Catalysed by pseudouridylate synthase: CLC_1212.
  Cytidine <=> Cytosine. Cytidine + Orthophosphate <=> Cytosine + alpha-D-Ribose 1-phosphate (R02296, EC 2.4.2.2). Catalysed by pyrimidine-nucleoside phosphorylase: pdp; purine/pyrimidine-nucleoside phosphorylase: CLC_3091.
  CMP <=> Cytidine. ATP + Cytidine <=> ADP + CMP (R00513, EC 2.7.1.48). Catalysed by uridine kinase: CLC_0252, udk (CLC_2425).
  CMP <=> Cytidine. UTP + Cytidine <=> UDP + CMP (R00516). Catalysed by uridine kinase: CLC_0252, udk.
  CMP <=> Cytidine. GTP + Cytidine <=> GDP + CMP (R00517, EC 2.7.1.48). Catalysed by uridine kinase: CLC_0252, udk.
  CMP <=> Cytidine. dATP + Cytidine <=> dADP + CMP (R01548). Catalysed by uridine kinase: CLC_0252, udk.
  CMP <=> Cytidine. dGTP + Cytidine <=> dGDP + CMP (R02091). Catalysed by uridine kinase: CLC_0252, udk.
  CMP <=> Cytidine. dCTP + Cytidine <=> dCDP + CMP (R02371). Catalysed by uridine kinase: CLC_0252, udk.
  CMP <=> Cytidine. dUTP + Cytidine <=> dUDP + CMP (R02372). Catalysed by uridine kinase: CLC_0252, udk.
  CDP <=> CMP. ATP + CMP <=> ADP + CDP (R00512, EC 2.7.4.25). Catalysed by CMP/dCMP kinase: cmk (CLC_1750).
  CTP <=> dCTP. dCTP + Thioredoxin disulfide + H2O <=> CTP + Thioredoxin (R02022, EC 1.17.4.2). Catalysed by ribonucleoside-triphosphate reductase (thioredoxin): nrdD.
  dUTP <=> UTP. dUTP + Thioredoxin disulfide + H2O <=> UTP + Thioredoxin (R02023, EC 1.17.4.2). Catalysed by ribonucleoside-triphosphate reductase (thioredoxin): nrdD.
  dUDP <=> dUMP. ATP + dUMP <=> ADP + dUDP (R02098, EC 2.7.4.9). Catalysed by dTMP kinase: CLC_0102.
  dUMP <=> dCMP. dCMP + H2O <=> dUMP + Ammonia (R01663, EC 3.5.4.12). Catalysed by dCMP deaminase: CLC_0194.
  dUTP <=> UTP. UTP + Formate <=> dUTP + CO2 + H2O (R11635, EC 1.1.98.6). Catalysed by ribonucleoside-triphosphate reductase (formate): nrdD.
  CTP <=> dCTP. CTP + Formate <=> dCTP + CO2 + H2O (R11636, EC 1.1.98.6). Catalysed by ribonucleoside-triphosphate reductase (formate): nrdD.
  5-Aminopentanoate <=> D-Proline (R02825, EC 1.21.4.1). Catalysed by D-proline reductase (dithiol) PrdA: CLC_2313, prdA (CLC_2331); D-proline reductase (dithiol) PrdB: prdB (CLC_2311), prdB (CLC_2329).
  L-Serine <=> Dehydroalanine. L-Serine <=> Dehydroalanine + H2O (R00590, EC 4.3.1.17). Catalysed by L-serine dehydratase: sdhB, sdhA.
  L-Serine <=> 5,10-Methylenetetrahydromethanopterin. L-Serine + 5,6,7,8-Tetrahydromethanopterin <=> 5,10-Methylenetetrahydromethanopterin + Glycine + H2O (R09099, EC 2.1.2.1). Catalysed by glycine hydroxymethyltransferase: glyA.
  Chitin <=> N-Acetyl-D-glucosamine. Chitin + H2O <=> N-Acetyl-D-glucosamine + Chitin (R01206, EC 3.2.1.14). Catalysed by chitinase: CLC_0785, chiA (CLC_1109), CLC_1134, CLC_2709.
  Chitin <=> Chitobiose. Chitin + H2O <=> Chitobiose + Chitin (R02334, EC 3.2.1.14). Catalysed by chitinase: CLC_0785, chiA, CLC_1134, CLC_2709.
  Uroporphyrinogen I <=> Coproporphyrinogen I. Uroporphyrinogen I <=> Coproporphyrinogen I + 4 CO2 (R04972, EC 4.1.1.37). Catalysed by uroporphyrinogen decarboxylase: CLC_2166.
  Hydroxyproline <=> L-1-Pyrroline-3-hydroxy-5-carboxylate. Hydroxyproline + NAD+ <=> L-1-Pyrroline-3-hydroxy-5-carboxylate + NADH + H+ (R03291, EC 1.5.1.2). Catalysed by pyrroline-5-carboxylate reductase: proC.
  Hydroxyproline <=> L-1-Pyrroline-3-hydroxy-5-carboxylate. Hydroxyproline + NADP+ <=> L-1-Pyrroline-3-hydroxy-5-carboxylate + NADPH + H+ (R03293, EC 1.5.1.2). Catalysed by pyrroline-5-carboxylate reductase: proC.
  Hydroxyproline <=> (S)-1-Pyrroline-5-carboxylate. Hydroxyproline <=> (S)-1-Pyrroline-5-carboxylate + H2O (R11819, EC 4.2.1.172). Catalysed by trans-4-hydroxy-L-proline dehydratase: CLC_3093.
  L-Proline <=> D-Proline (R01255, EC 5.1.1.4). Catalysed by proline racemase: prdF (CLC_2326).
  alpha-D-Ribose 1-phosphate <=> D-Ribose 5-phosphate (R01057, EC 5.4.2.2). Catalysed by phosphoglucomutase: CLC_3018, CLC_3618.
  UMP <=> UTP. UTP + H2O <=> UMP + Diphosphate (R00662, EC 3.6.1.-). Catalysed by nucleoside triphosphate pyrophosphatase: maf.
  UMP <=> Uridine. UMP + H2O <=> Uridine + Orthophosphate (R00963, EC 3.1.3.5). Catalysed by 5'/3'-nucleotidase: surE.
  UMP <=> Uracil. UMP + Diphosphate <=> Uracil + 5-Phospho-alpha-D-ribose 1-diphosphate (R00966, EC 2.4.2.9). Catalysed by uracil phosphoribosyltransferase: upp (CLC_0193); pyrimidine operon attenuation protein / uracil phosphoribosyltransferase: pyrR_1 (CLC_1514), pyrR (CLC_2697).
  UMP <=> Uridine. UTP + Uridine <=> UDP + UMP (R00967). Catalysed by uridine kinase: CLC_0252, udk.
  UMP <=> Uridine. GTP + Uridine <=> GDP + UMP (R00968, EC 2.7.1.48). Catalysed by uridine kinase: CLC_0252, udk.
  UMP <=> Uridine. ITP + Uridine <=> IDP + UMP (R00970). Catalysed by uridine kinase: CLC_0252, udk.
  UMP <=> Uridine. dGTP + Uridine <=> dGDP + UMP (R01880). Catalysed by uridine kinase: CLC_0252, udk.
  UMP <=> Uridine. dTTP + Uridine <=> dTDP + UMP (R02097). Catalysed by uridine kinase: CLC_0252, udk.
  UMP <=> Uridine. dCTP + Uridine <=> dCDP + UMP (R02327). Catalysed by uridine kinase: CLC_0252, udk.
  UMP <=> Uridine. dUTP + Uridine <=> dUDP + UMP (R02332). Catalysed by uridine kinase: CLC_0252, udk.
  Thiamin diphosphate <=> Thiamin monophosphate. Thiamin diphosphate + H2O <=> Thiamin monophosphate + Orthophosphate (R00615, EC 3.6.1.15, 3.6.1.-). Catalysed by nucleoside-triphosphatase: CLC_2791; ribosome biogenesis GTPase / thiamine phosphate phosphatase: rsgA.
  Thiamin diphosphate <=> Thiamin triphosphate. Thiamin diphosphate + ADP <=> Thiamin triphosphate + AMP (R11319, EC 2.7.4.3). Catalysed by adenylate kinase: adk.
  1-Phosphatidyl-D-myo-inositol <=> Inositol 1-phosphate. 1-Phosphatidyl-D-myo-inositol + H2O <=> Inositol 1-phosphate + 1,2-Diacyl-sn-glycerol (R03332, EC 3.1.4.3). Catalysed by phospholipase C: CLC_2507.
  meso-2,6-Diaminoheptanedioate <=> UDP-N-acetylmuramoyl-L-alanyl-gamma-D-glutamyl-meso-2,6-diaminopimelate. ATP + UDP-N-acetylmuramoyl-L-alanyl-D-glutamate + meso-2,6-Diaminoheptanedioate <=> ADP + Orthophosphate + UDP-N-acetylmuramoyl-L-alanyl-gamma-D-glutamyl-meso-2,6-diaminopimelate (R02788, EC 6.3.2.13). Catalysed by UDP-N-acetylmuramoyl-L-alanyl-D-glutamate--2,6-diaminopimelate ligase: murE (CLC_1494).
  UDP-N-acetylmuramoyl-L-alanyl-gamma-D-glutamyl-meso-2,6-diaminopimelate <=> UDP-N-acetylmuramoyl-L-alanyl-D-glutamyl-6-carboxy-L-lysyl-D-alanyl-D-alanine. ATP + UDP-N-acetylmuramoyl-L-alanyl-gamma-D-glutamyl-meso-2,6-diaminopimelate + D-Alanyl-D-alanine <=> ADP + Orthophosphate + UDP-N-acetylmuramoyl-L-alanyl-D-glutamyl-6-carboxy-L-lysyl-D-alanyl-D-alanine (R04617, EC 6.3.2.10). Catalysed by UDP-N-acetylmuramoyl-tripeptide--D-alanyl-D-alanine ligase: murF (CLC_1495).
  UDP-N-acetylmuramoyl-L-alanyl-D-glutamyl-6-carboxy-L-lysyl-D-alanyl-D-alanine <=> Undecaprenyl-diphospho-N-acetylmuramoyl-L-alanyl-D-glutamyl-meso-2,6-diaminopimeloyl-D-alanyl-D-alanine. UDP-N-acetylmuramoyl-L-alanyl-D-glutamyl-6-carboxy-L-lysyl-D-alanyl-D-alanine + di-trans,poly-cis-Undecaprenyl phosphate <=> UMP + Undecaprenyl-diphospho-N-acetylmuramoyl-L-alanyl-D-glutamyl-meso-2,6-diaminopimeloyl-D-alanyl-D-alanine (R05630, EC 2.7.8.13). Catalysed by phospho-N-acetylmuramoyl-pentapeptide-transferase: mraY-1 (CLC_0937), mraY-2 (CLC_1496).
  Undecaprenyl-diphospho-N-acetylmuramoyl-L-alanyl-D-glutamyl-meso-2,6-diaminopimeloyl-D-alanyl-D-alanine <=> Undecaprenyl-diphospho-N-acetylmuramoyl-(N-acetylglucosamine)-L-alanyl-D-glutamyl-meso-2,6-diaminopimeloyl-D-alanyl-D-alanine. Undecaprenyl-diphospho-N-acetylmuramoyl-L-alanyl-D-glutamyl-meso-2,6-diaminopimeloyl-D-alanyl-D-alanine + UDP-N-acetyl-alpha-D-glucosamine <=> Undecaprenyl-diphospho-N-acetylmuramoyl-(N-acetylglucosamine)-L-alanyl-D-glutamyl-meso-2,6-diaminopimeloyl-D-alanyl-D-alanine + UDP (R05032, EC 2.4.1.227). Catalysed by UDP-N-acetylglucosamine--N-acetylmuramyl-(pentapeptide) pyrophosphoryl-undecaprenol N-acetylglucosamine transferase: murG (CLC_2635).
  Sucrose <=> D-Glucose + D-Fructose. Sucrose + H2O <=> D-Fructose + D-Glucose (R00801, EC 3.2.1.20). Catalysed by alpha-glucosidase: CLC_1632.
  alpha,alpha'-Trehalose 6-phosphate <=> D-Glucose. H2O + alpha,alpha'-Trehalose 6-phosphate <=> D-Glucose + D-Glucose 6-phosphate (R00837, EC 3.2.1.122, 3.2.1.93). Catalysed by trehalose-6-phosphate hydrolase: treC (CLC_1934); maltose-6'-phosphate glucosidase: glvA-2 (CLC_0337), glvA-3 (CLC_0348).
  D-Glucuronolactone <=> D-Glucarate. D-Glucuronolactone + NAD+ + 2 H2O <=> D-Glucarate + NADH + H+ (R02957, EC 1.2.1.3). Catalysed by aldehyde dehydrogenase (NAD+): CLC_1151.
  Indole-3-acetaldehyde <=> Indole-3-acetate. Indole-3-acetaldehyde + NAD+ + H2O <=> Indole-3-acetate + NADH + H+ (R02678, EC 1.2.1.3). Catalysed by aldehyde dehydrogenase (NAD+): CLC_1151.
  Nicotinate D-ribonucleotide <=> Nicotinate. Nicotinate D-ribonucleotide + Diphosphate + ADP + Orthophosphate <=> Nicotinate + 5-Phospho-alpha-D-ribose 1-diphosphate + ATP + H2O + H+ (R01724, EC 6.3.4.21). Catalysed by nicotinate phosphoribosyltransferase: CLC_1447.
  Nicotinate <=> Nicotinamide. Nicotinamide + H2O <=> Nicotinate + Ammonia (R01268, EC 3.5.1.19). Catalysed by nicotinamidase/pyrazinamidase: CLC_1183.
  Nicotinate D-ribonucleotide <=> Deamino-NAD+. Deamino-NAD+ + H2O <=> AMP + Nicotinate D-ribonucleotide (R03004, EC 3.6.1.22). Catalysed by NAD+ diphosphatase: CLC_0057.
  Nicotinate D-ribonucleotide <=> Nicotinate D-ribonucleoside. Nicotinate D-ribonucleotide + H2O <=> Nicotinate D-ribonucleoside + Orthophosphate (R03346, EC 3.1.3.5). Catalysed by 5'/3'-nucleotidase: surE.
  Nicotinate D-ribonucleoside <=> Nicotinate. Nicotinate D-ribonucleoside + Orthophosphate <=> Nicotinate + alpha-D-Ribose 1-phosphate + H+ (R02295, EC 2.4.2.1). Catalysed by purine-nucleoside phosphorylase: punA.
  NAD+ <=> NADP+. ATP + NAD+ <=> ADP + NADP+ (R00104, EC 2.7.1.23). Catalysed by NAD+ kinase: ppnK (CLC_1823).
  NAD+ <=> Nicotinamide. NAD+ + Histone N6-acetyl-L-lysine + H2O <=> Nicotinamide + Histone-L-lysine + O-Acetyl-ADP-ribose + H+ (R10633, EC 2.3.1.286). Catalysed by NAD-dependent protein deacetylase/lipoamidase: CLC_0094.
  NAD+ <=> Nicotinamide. NAD+ + Protein N6-acetyl-L-lysine + H2O <=> Nicotinamide + Protein lysine + O-Acetyl-ADP-ribose + H+ (R10634, EC 2.3.1.286). Catalysed by NAD-dependent protein deacetylase/lipoamidase: CLC_0094.
  dGDP <=> dGTP. dGTP + Pyruvate <=> dGDP + Phosphoenolpyruvate (R01858, EC 2.7.1.40). Catalysed by pyruvate kinase: pykA.
  dGDP <=> dGMP. ATP + dGMP <=> ADP + dGDP (R02090, EC 2.7.4.8). Catalysed by guanylate kinase: gmk.
  dCDP <=> dCMP. ATP + dCMP <=> ADP + dCDP (R01665, EC 2.7.4.25). Catalysed by CMP/dCMP kinase: cmk.
  L-Alanine <=> L-Aspartate. L-Aspartate <=> L-Alanine + CO2 (R00397, EC 4.1.1.12). Catalysed by aspartate 4-decarboxylase: asdA.
  L-Alanine <=> D-Alanine (R00401, EC 5.1.1.1). Catalysed by alanine racemase: alr-1 (CLC_0335), alr-2 (CLC_1685), alr (CLC_3341).
  Formylmethanofuran <=> Formate. Formylmethanofuran + H2O <=> Formate + Methanofuran (R08060, EC 1.2.7.12). Catalysed by formylmethanofuran dehydrogenase subunit E: CLC_1695.
  Formate <=> Oxalate. Oxalate <=> Formate + CO2 (R00522, EC 4.1.1.2). Catalysed by oxalate decarboxylase: oxdD (CLC_0917).
  L-Citrulline <=> L-Arginine. L-Arginine + H2O <=> L-Citrulline + Ammonia (R00552, EC 3.5.3.6). Catalysed by arginine deiminase: arcA-1 (CLC_0113), arcA-2 (CLC_1617).
  Pyridoxamine phosphate <=> Pyridoxamine. ATP + Pyridoxamine <=> ADP + Pyridoxamine phosphate (R02493, EC 2.7.1.35). Catalysed by pyridoxine kinase: pdxK.
  O-Phospho-L-serine <=> L-Cysteine. O-Phospho-L-serine + Hydrogen sulfide <=> L-Cysteine + Orthophosphate (R07274, EC 2.5.1.47). Catalysed by cysteine synthase: cysK-1, CLC_0780, cysK-2.
  Thiamine <=> 5-(2-Hydroxyethyl)-4-methylthiazole. Thiamine + Pyridine <=> Heteropyrithiamine + 5-(2-Hydroxyethyl)-4-methylthiazole (R02863, EC 2.5.1.2). Catalysed by thiamine pyridinylase: CLC_0826.
  Tryptamine <=> Indole-3-acetaldehyde. Tryptamine + H2O + Oxygen <=> Indole-3-acetaldehyde + Ammonia + Hydrogen peroxide (R02173, EC 1.4.3.4). Catalysed by monoamine oxidase: CLC_1239.
  Thymine <=> Thymidine. Thymidine + Orthophosphate <=> Thymine + 2-Deoxy-D-ribose 1-phosphate (R01570, EC 2.4.2.2). Catalysed by pyrimidine-nucleoside phosphorylase: pdp; purine/pyrimidine-nucleoside phosphorylase: CLC_3091.
  Thymidine <=> dTMP. ATP + Thymidine <=> ADP + dTMP (R01567, EC 2.7.1.21). Catalysed by thymidine kinase: tdk (CLC_0184).
  dTTP <=> dTMP. dTTP + H2O <=> dTMP + Diphosphate (R11323, EC 3.6.1.-). Catalysed by nucleoside triphosphate pyrophosphatase: maf.
